One subsystem of AGORA2 Escherichia coli KTE91, a genome-scale metabolic model of Escherichia coli KTE91, version 2.01: 185 reactions and 4 genes.

reaction | equation | compartment | EC | gene rule | PMID
1-hydroxy S-ibuprofen beta-glucuronidase | 1-hydroxy S-ibuprofen-glucuronide + H2O → 1-hydroxy S-ibuprofen + D-glucuronate + H+ | cytosol | - | 1182694.3.1611_56.peg | -
1-OH-midazolam-glucuronide beta-glucuronidase | 1-OH-midazolam-glucuronide + H2O → 1-OH-midazolam + D-glucuronate | cytosol | - | 1182694.3.1611_56.peg | -
2-hydroxy-atorvastatin-acyl-glucuronide beta-glucuronidase | 2-hydroxy-atorvastatin-acyl-glucuronide + H2O → 2-hydroxy-atorvastatin-acid / ortho-hydroxy-atorvastatin acid + D-glucuronate + H+ | cytosol | - | 1182694.3.1611_56.peg | -
2-hydroxy-atorvastatin-lactone-glucuronide beta-glucuronidase | 2-hydroxy-atorvastatin-lactone-glucuronide + H2O → 2-hydroxy-atorvastatin-lactone / ortho-hydroxy-atorvastatin lactone + D-glucuronate | cytosol | - | 1182694.3.1611_56.peg | -
2-hydroxy-S-ibuprofen beta-glucuronidase | 2-hydroxy S-ibuprofen-glucuronide + H2O → 2-hydroxy-S-ibuprofen + D-glucuronate + H+ | cytosol | - | 1182694.3.1611_56.peg | -
2-Hydroxy Carbamazepine Glucuronide beta-glucuronidase | 2-Hydroxy Carbamazepine Glucuronide + H2O → 2-Hydroxycarbamazepine + D-glucuronate | cytosol | - | 1182694.3.1611_56.peg | -
2-Hydroxymetronidazole Glucuronide beta-glucuronidase | 2-Hydroxymetronidazole Glucuronide + H2O → 2-Hydroxymetronidazole + D-glucuronate | cytosol | - | 1182694.3.1611_56.peg | -
3-hydroxy S-ibuprofen beta-glucuronidase | 3-hydroxy S-ibuprofen-glucuronide + H2O → 3-hydroxy S-ibuprofen + D-glucuronate + H+ | cytosol | - | 1182694.3.1611_56.peg | -
3-Hydroxy Carbamazepine Glucuronide beta-glucuronidase | 3-Hydroxy Carbamazepine Glucuronide + H2O → 3-Hydroxycarbamazepine + D-glucuronate | cytosol | - | 1182694.3.1611_56.peg | -
3-Hydroxydesloratadine Glucuronide beta-glucuronidase | 3-Hydroxydesloratadine Glucuronide + H2O → 3-Hydroxydesloratadine + D-glucuronate | cytosol | - | 1182694.3.1611_56.peg | -
3-Hydroxy N-Desethylamiodarone Glucuronide (3-Hydroxy_MDEA_Glc) (M15) beta-glucuronidase | 3-Hydroxy N-Desethylamiodarone Glucuronide (3-Hydroxy_MDEA_Glc) (M15) + H2O → 3-Hydroxy N-Desethylamiodarone (3-Hydroxy_MDEA) (M8) + D-glucuronate | cytosol | - | 1182694.3.1611_56.peg | -
3-Hydroxymorphinan O-Glucuronide beta-glucuronidase | 3-Hydroxymorphinan O-Glucuronide + H2O → 3-Hydroxymorphinan + D-glucuronate | cytosol | - | 1182694.3.1611_56.peg | -
4-Dehydroxytempol 1-O-Glucuronide beta-glucuronidase | 4-Dehydroxytempol 1-O-Glucuronide + H2O → 4-Dehydroxytempol + D-glucuronate + H+ | cytosol | - | 1182694.3.1611_56.peg | -
4-OH-midazolam-glucuronide beta-glucuronidase | 4-OH-midazolam-glucuronide + H2O → 4-OH-midazolam + D-glucuronate | cytosol | - | 1182694.3.1611_56.peg | -
4-Hydroxydiclofenac Glucuronide beta-glucuronidase | 4-Hydroxydiclofenac Glucuronide + H2O → 4-Hydroxydiclofenac + D-glucuronate + H+ | cytosol | - | 1182694.3.1611_56.peg | -
4-Hydroxybenzyl Ketoprofen Glucuronide beta-glucuronidase | 4-Hydroxybenzyl Ketoprofen Glucuronide + H2O → 4-Hydroxybenzyl Ketoprofen + D-glucuronate + H+ | cytosol | - | 1182694.3.1611_56.peg | -
4-Hydroxy Levamisole Glucuronide beta-glucuronidase | 4-Hydroxy Levamisole Glucuronide + H2O → 4-Hydroxy Levamisole (M1) + D-glucuronate | cytosol | - | 1182694.3.1611_56.peg | -
4-Hydroxymethamphetamine Glucuronide beta-glucuronidase | 4-Hydroxymethamphetamine Glucuronide + H2O → 4-Hydroxymethamphetamine + D-glucuronate + H+ | cytosol | - | 1182694.3.1611_56.peg | -
4-Hydroxypropranolol Glucuronide beta-glucuronidase | 4-Hydroxypropranolol Glucuronide + H2O → 4-Hydroxypropanolol + D-glucuronate | cytosol | - | 1182694.3.1611_56.peg | -
4-Hydroxy Triazolam Glucuronide beta-glucuronidase | 4-Hydroxy Triazolam Glucuronide + H2O → 4-Hydroxytriazolam + D-glucuronate | cytosol | - | 1182694.3.1611_56.peg | -
4-Hydroxyvoriconazole Glucuronide beta-glucuronidase | 4-Hydroxyvoriconazole Glucuronide + H2O → 4-Hydroxyvoriconazole + D-glucuronate + H+ | cytosol | - | 1182694.3.1611_56.peg | -
Dihydrouracil Dehydrogenase (NADP) (5,6-dihydro-fluorouracil) | 5,6-Dihydro-5-fluorouracil + NADP+ ⇌ 5-Fluorouracil + H+ + NADPH | cytosol | - | 1182694.3.2262_36.peg | -
5-hydroxy-fluvastatin-glucuronide beta-glucuronidase | 5-hydroxy-fluvastatin-glucuronide + H2O → 5-hydroxy-fluvastatin + D-glucuronate | cytosol | - | 1182694.3.1611_56.peg | -
5-Hydroxy-Sulfapyridine-O-Glucuronide beta-glucuronidase | 5-Hydroxy-Sulfapyridine-O-Glucuronide + H2O → 5-Hydroxy-Sulfapyridine + D-glucuronate + H+ | cytosol | - | 1182694.3.1611_56.peg | -
6-beta-OH-gliclazide-glucuronide beta-glucuronidase | 6-beta-OH-gliclazide-glucuronide + H2O → 6-beta-OH-gliclazide + D-glucuronate | cytosol | - | 1182694.3.1611_56.peg | -
6-hydroxy-fluvastatin-glucuronide beta-glucuronidase | 6-hydroxy-fluvastatin-glucuronide + H2O → 6-hydroxy-fluvastatin + D-glucuronate | cytosol | - | 1182694.3.1611_56.peg | -
7-beta-OH-gliclazide beta-glucuronidase | 7-beta-OH-gliclazide-glucuronide + H2O → 7-beta-OH-gliclazide + D-glucuronate | cytosol | - | 1182694.3.1611_56.peg | -
7-hydroxy-Efavirenz Glucuronide beta-glucuronidase | 7-hydroxy-Efavirenz Glucuronide + H2O → 7-hydroxy-Efavirenz + D-glucuronate + H+ | cytosol | - | 1182694.3.1611_56.peg | -
8 14-Dihydroxyefavirenz Glucuronide beta-glucuronidase | 8,14-Dihydroxyefavirenz Glucuronide + H2O → 8,14-Dihydroxyefavirenz + D-glucuronate + H+ | cytosol | - | 1182694.3.1611_56.peg | -
8-hydroxy-Efavirenz Glucuronide beta-glucuronidase | 8-hydroxy-Efavirenz Glucuronide + H2O → 8-hydroxy-Efavirenz + D-glucuronate + H+ | cytosol | - | 1182694.3.1611_56.peg | -
5-aminosalicylic acid acetylation | 5-Aminosalicylic Acid (Mesalamine) + Acetyl-CoA → N-Acetyl-5-Aminosalicylic Acid + CoA | cytosol | - | 1182694.3.1464_48.peg | -
Acetaminophen glucuronide beta-glucuronidase | Acetaminophen glucuronide + H2O → acetaminophen/ paracetamol + D-glucuronate | cytosol | - | 1182694.3.1611_56.peg | -
Acetaminophen Glucuronide beta-glucuronidase | Acetaminophen Glucuronide + H2O → acetaminophen/ paracetamol + D-glucuronate | cytosol | - | 1182694.3.1611_56.peg | -
Acetyl 4-Aminobenzoylglycine Glucuronide beta-glucuronidase | Acetyl 4-Aminobenzoylglycine Glucuronide + H2O → Acetyl 4-Aminobenzoylglycine + D-glucuronate | cytosol | - | 1182694.3.1611_56.peg | -
Glycerone Phosphate Phosphohydrolase (Fostamatinib), periplasmatic | O2 [periplasm] + R788 (Fostamatinib) [periplasm] → CO2 [periplasm] + H+ [cytosol] + phosphate [cytosol] + R406 [periplasm] | several | - | - | -
4-Hydroxyalprazolam Glucuronide beta-glucuronidase | 4-Hydroxyalprazolam Glucuronide + H2O → 4-Hydroxyalprazolam + D-glucuronate | cytosol | - | 1182694.3.1611_56.peg | -
Alpha-Hydroxyalprazolam Glucuronide beta-glucuronidase | Alpha-Hydroxyalprazolam Glucuronide + H2O → Alpha-Hydroxyalprazolam + D-glucuronate | cytosol | - | 1182694.3.1611_56.peg | -
Desmethylalfentanil Glucuronide (AM14 Glucuronide) beta-glucuronidase | Desmethylalfentanil Glucuronide (AM14 Glucuronide) + H2O → Desmethylalfentanil (AM14) + D-glucuronate + H+ | cytosol | - | 1182694.3.1611_56.peg | -
AM1c-glucuronide (cyclosporine) beta-glucuronidase | AM1c-glucuronide (cyclosporine) + H2O → AM1c (cyclosporine) + D-glucuronate | cytosol | - | 1182694.3.1611_56.peg | -
N-(4-Hydroxyphenyl)Propanamide Glucuronide (AM5 Glucuronide) beta-glucuronidase | N-(4-Hydroxyphenyl)Propanamide Glucuronide (AM5 Glucuronide) + H2O → N-(4-Hydroxyphenyl)Propanamide (AM5) + D-glucuronate + H+ | cytosol | - | 1182694.3.1611_56.peg | -
Desmethylnoralfentanil Glucuronide (AM6 Glucuronide) beta-glucuronidase | Desmethylnoralfentanil Glucuronide (AM6 Glucuronide) + H2O → Desmethylnoralfentanil (AM6) + D-glucuronate + H+ | cytosol | - | 1182694.3.1611_56.peg | -
Carboxylamiodarone Glucuronide (M19) beta-glucuronidase | Carboxylamiodarone Glucuronide (M19) + H2O → Carboxylamiodarone (M12) + D-glucuronate + H+ | cytosol | - | 1182694.3.1611_56.peg | -
Amiodarone Glucuronide (M16) beta-glucuronidase | Amiodarone Glucuronide (M16) + H2O → Amiodarone + D-glucuronate + H+ | cytosol | - | 1182694.3.1611_56.peg | -
Amantadine M6 Glucuronide beta-glucuronidase | Amantadine M6 Glucuronide + H2O → Oxidation Product Of M3 M6 + D-glucuronate | cytosol | - | 1182694.3.1611_56.peg | -
4-Aminobenzoylglycine Glucuronide beta-glucuronidase | 4-Aminobenzoylglycine Glucuronide + H2O → 4-Aminobenzoylglycine + D-glucuronate | cytosol | - | 1182694.3.1611_56.peg | -
atorvastatin-acyl-glucuronide / G2 beta-glucuronidase | atorvastatin-acyl-glucuronide / G2 → atorvastatin-lactone + D-glucuronate | cytosol | - | 1182694.3.1611_56.peg | -
atorvastatin-ether-glucuronide -G1 beta-glucuronidase | atorvastatin-ether-glucuronide -G1 + 2 H2O → atorvastatin-acid + 2 D-glucuronate | cytosol | - | 1182694.3.1611_56.peg | -
atorvastatin-lactone-ether-glucuronide / G3 beta-glucuronidase | atorvastatin-lactone-ether-glucuronide / G3 + H2O → atorvastatin-lactone + D-glucuronate | cytosol | - | 1182694.3.1611_56.peg | -
Bis-(P-Hydroxy-Phenyl)-Pyridyl-2-Methane Glucuronide beta-glucuronidase | Bis-(P-Hydroxy-Phenyl)-Pyridyl-2-Methane Glucuronide + H2O → (Bis-(P-Hydroxyphenyl)-Pyridyl-2-Methane + D-glucuronate + H+ | cytosol | - | 1182694.3.1611_56.peg | -
BILR M10 beta-glucuronidase | BILR M10 + H2O → BILR 355 + D-glucuronate + H+ | cytosol | - | 1182694.3.1611_56.peg | -
BILR M12 beta-glucuronidase | BILR M12 + H2O → BILR M7 + D-glucuronate + H+ | cytosol | - | 1182694.3.1611_56.peg | -
BILR M15 beta-glucuronidase | BILR M15 + H2O → BILR M14 + D-glucuronate + H+ | cytosol | - | 1182694.3.1611_56.peg | -
BILR M16 beta-glucuronidase | BILR M16 + H2O → BILR 355 + D-glucuronate + H+ | cytosol | - | 1182694.3.1611_56.peg | -
Bosentan Glucuronide beta-glucuronidase | Bosentan Glucuronide + H2O → Bosentan + D-glucuronate + H+ | cytosol | - | 1182694.3.1611_56.peg | -
Benzoic Acid Glucuronide beta-glucuronidase | Benzoic Acid Glucuronide + H2O → benzoate + D-glucuronate + H+ | cytosol | - | 1182694.3.1611_56.peg | -
Chloramphenicol Microbiota nitroreduction, periplasmatic | Chloramphenicol [periplasm] + H+ [cytosol] + NADPH [cytosol] ⇌ H2O [cytosol] + NADP+ [cytosol] + Nitrosochloramphenicol [periplasm] | several | - | - | -
S-carboxy ibuprofen beta-glucuronidase | S-carboxy ibuprofen glucuronide + H2O → S-carboxy ibuprofen + D-glucuronate + H+ | cytosol | - | 1182694.3.1611_56.peg | -
Carbamazepine Glucuronide beta-glucuronidase | Carbamazepine Glucuronide + H2O → Carbamazepine + D-glucuronate | cytosol | - | 1182694.3.1611_56.peg | -
Cytochrome Cbb3 oxidase (Ubiquinol), periplasmatic | 4 H+ [cytosol] + 0.5 O2 [cytosol] + Ubiquinol-8 [cytosol] → H2O [cytosol] + 4 H+ [periplasm] + Ubiquinone-8 [cytosol] | several | - | - | -
CD6168 Glucuronide beta-glucuronidase | CD6168 Glucuronide + H2O → CD6168 + D-glucuronate + 2 H+ | cytosol | - | 1182694.3.1611_56.peg | -
Chloramphenicol 3-Glucuronide beta-glucuronidase | Chloramphenicol 3-Glucuronide + H2O → Chloramphenicol + D-glucuronate | cytosol | - | 1182694.3.1611_56.peg | -
Carboxycelecoxib Glucuronide beta-glucuronidase | Carboxycelecoxib Glucuronide + H2O → Carboxycelecoxib + D-glucuronate + H+ | cytosol | - | 1182694.3.1611_56.peg | -
Celecoxib Glucuronide beta-glucuronidase | Celecoxib Glucuronide + H2O → Celecoxib + D-glucuronate | cytosol | - | 1182694.3.1611_56.peg | -
Clopidogrel Acyl-Beta-D-Glucuronide beta-glucuronidase | Clopidogrel Acyl-Beta-D-Glucuronide + H2O → Clopidogrel Carboxylic Acid + D-glucuronate | cytosol | - | 1182694.3.1611_56.peg | -
cerivastatin-M1-glucuronide beta-glucuronidase | cerivastatin-M1-glucuronide + H2O → cerivastatin-M1 + D-glucuronate | cytosol | - | 1182694.3.1611_56.peg | -
cerivastatin-M23-glucuronide beta-glucuronidase | cerivastatin-M23-glucuronide + H2O → cerivastatin-M23 + D-glucuronate | cytosol | - | 1182694.3.1611_56.peg | -
Clonazepam Microbiota nitroreduction, periplasmatic | Clonazepam [periplasm] + 3 H+ [cytosol] + 3 NADPH [cytosol] ⇌ 7-Aminoclonazepam [periplasm] + 2 H2O [cytosol] + 3 NADP+ [cytosol] | several | - | - | -
Deaminated Amiodarone Glucuronide (M14) beta-glucuronidase | Deaminated Amiodarone Glucuronide (M14) + H2O → Deaminated Amiodarone (M5) + D-glucuronate | cytosol | - | 1182694.3.1611_56.peg | -
Diclofenac Acyl Glucuronide beta-glucuronidase | Diclofenac Acyl Glucuronide + H2O → Diclofenac + D-glucuronate + H+ | cytosol | - | 1182694.3.1611_56.peg | -
Di-N-Desethylamiodarone Glucuronide Conjugate (DDEA_Glc) beta-glucuronidase | Di-N-Desethylamiodarone Glucuronide Conjugate (DDEA_Glc) + H2O → Di-N-Desethylamiodarone (DDEA) + D-glucuronate | cytosol | - | 1182694.3.1611_56.peg | -
Desmethylastemozole Glucuronide beta-glucuronidase | Desmethylastemozole Glucuronide + H2O → Desmethylastemizole + D-glucuronate | cytosol | - | 1182694.3.1611_56.peg | -
Digoxin 16-Glucuronide beta-glucuronidase | Digoxin 16-Glucuronide + H2O → Digoxin + D-glucuronate + H+ | cytosol | - | 1182694.3.1611_56.peg | -
Deleobuvir Glucuronide beta-glucuronidase | Deleobuvir Glucuronide + H2O → Deleobuvir + D-glucuronate + 2 H+ | cytosol | - | 1182694.3.1611_56.peg | -
Donepezil Metabolite M11 beta-glucuronidase | Donepezil Metabolite M11 + H2O → 6-O-Desmethyldonepezil + D-glucuronate | cytosol | - | 1182694.3.1611_56.peg | -
Donepezil Metabolite M12 beta-glucuronidase | Donepezil Metabolite M12 + H2O → 5-O-Desmethyl Donepezil + D-glucuronate | cytosol | - | 1182694.3.1611_56.peg | -
Donepezil Metabolite M13 beta-glucuronidase | Donepezil Metabolite M13 + H2O → Donepezil Metabolite M9 + D-glucuronate | cytosol | - | 1182694.3.1611_56.peg | -
Donepezil Metabolite M14 beta-glucuronidase | Donepezil Metabolite M14 + H2O → Donepezil Metabolite M9 + D-glucuronate | cytosol | - | 1182694.3.1611_56.peg | -
Etravarine Dihydroxylated Glucuronide beta-glucuronidase | Etravarine Dihydroxylated Glucuronide + H2O → Etravarine Dihydroxylated (M4, M5, M6) + D-glucuronate + H+ | cytosol | - | 1182694.3.1611_56.peg | -
Dihydroxyvoriconazole Glucuronide beta-glucuronidase | Dihydroxyvoriconazole Glucuronide + H2O → Dihydroxyvoriconazole + D-glucuronate + H+ | cytosol | - | 1182694.3.1611_56.peg | -
Dextrorphan O-Glucuronide beta-glucuronidase | Dextrorphan O-Glucuronide + H2O → Dextrorphan + D-glucuronate + H+ | cytosol | - | 1182694.3.1611_56.peg | -
Efavirenz Glucuronide beta-glucuronidase | Efavirenz Glucuronide + H2O → Efavirenz + D-glucuronate + H+ | cytosol | - | 1182694.3.1611_56.peg | -
Eltrombopag Glucuronide (M2) beta-glucuronidase | Eltrombopag Glucuronide (M2) + H2O → Eltrombopag + D-glucuronate + H+ | cytosol | - | 1182694.3.1611_56.peg | -
Eltrombopag M4 (Glucuronide Conjugate) beta-glucuronidase | Eltrombopag M4 (Glucuronide Conjugate) + H2O → D-glucuronate + H+ + Sb_Y (Intermediate Of M4) | cytosol | - | 1182694.3.1611_56.peg | -
Estradiol-17-glucuronide beta-glucuronidase | 17beta-estradiol 3-glucosiduronic acid + H2O → Estradiol c + D-glucuronate + H+ | cytosol | - | 1182694.3.1611_56.peg | -
Estriol-16-glucuronide beta-glucuronidase | 16-Glucuronide-estriol + H2O → Estriol c + D-glucuronate + H+ | cytosol | - | 1182694.3.1611_56.peg | -
Estrone-3-glucuronide beta-glucuronidase | estrone 3-glucosiduronic acid + H2O → Estrone cytosol + D-glucuronate + H+ | cytosol | - | 1182694.3.1611_56.peg | -
Ezetimibe Glucuronide beta-glucuronidase | Ezetimibe Glucuronide + H2O → Ezetimibe + D-glucuronate | cytosol | - | 1182694.3.1611_56.peg | -
Cytosine Deaminase (5-Fluorocytosine) | 5-Fluorocytosine + H2O + H+ → 5-Fluorouracil + Ammonium | cytosol | - | 1182694.3.322.peg | -
Cytosine Deaminase (5-Fluorocytosine), periplasmatic | 5-Fluorocytosine + H2O + H+ → 5-Fluorouracil + Ammonium | periplasm | - | - | -
fluvstatin-glucuronide beta-glucuronidase | fluvstatin-glucuronide + H2O → fluvastatin + D-glucuronate | cytosol | - | 1182694.3.1611_56.peg | -
des-isopropyl-dihydro-fluvastatin-tetranor-glucuronide beta-glucuronidase | des-isopropyl-dihydro-fluvastatin-tetranor-glucuronide + H2O → des-isopropyl-dihydro-fluvastatin-tetranor + D-glucuronate | cytosol | - | 1182694.3.1611_56.peg | -
Galantamine Glucuronide beta-glucuronidase | Galantamine Glucuronide + H2O → D-glucuronate + Galantamine | cytosol | - | 1182694.3.1611_56.peg | -
Gemfibrozil 1-O-Beta-Glucuronide beta-glucuronidase | Gemfibrozil 1-O-Beta-Glucuronide + H2O → D-glucuronate + Gemfibrozil + H+ | cytosol | - | 1182694.3.1611_56.peg | -
M3 Glucuronide beta-glucuronidase | M3 Glucuronide + H2O → D-glucuronate + Gemfibrozil M3 (Benzoic Acid Metabolite) + H+ | cytosol | - | 1182694.3.1611_56.peg | -
M2 Glucuronide beta-glucuronidase | M2 Glucuronide + H2O → D-glucuronate + Gemfibrozil M2 (Benzyl Alcohol Metabolite) + H+ | cytosol | - | 1182694.3.1611_56.peg | -
M1 Glucuronide beta-glucuronidase | M1 Glucuronide + H2O → D-glucuronate + Gemfibrozil M1 (4-Ring Hydroxylated Metabolite) + H+ | cytosol | - | 1182694.3.1611_56.peg | -
glucuronide-thiomethyl-acetaminophen conjugate beta-glucuronidase | glucuronide-thiomethyl-acetaminophen conjugate + H2O → D-glucuronate + thiomethyl-conjugate-acetaminophen | cytosol | - | 1182694.3.1611_56.peg | -
H+/K+ Gastric/Non-Gastric P-ATPase And ABC ATPase, periplasmatic | ATP [cytosol] + H2O [cytosol] + potassium [periplasm] → ADP [cytosol] + H+ [periplasm] + potassium [cytosol] + phosphate [cytosol] | several | 3.6.3.10, 3.6.3.12 | - | -
Hesperetin 3 7-Diglucuronide beta-glucuronidase | H2O + Hesperetin 3,7-Diglucuronide → D-glucuronate + Hesperetin 7-O-Glucuronide (Aglycone Of Hesperidin) | cytosol | - | 1182694.3.1611_56.peg | -
Hesperetin 7-O-Glucuronide (Aglycone Of Hesperidin) beta-glucuronidase | H2O + Hesperetin 7-O-Glucuronide (Aglycone Of Hesperidin) → D-glucuronate + Hesperetin | cytosol | - | 1182694.3.1611_56.peg | -
Hesperetin 3 7-Diglucuronide beta-glucuronidase | H2O + Hesperetin 3,7-Diglucuronide → D-glucuronate + Hesperetin 3-O-Glucuronide (Aglycone Of Hesperidin) | cytosol | - | 1182694.3.1611_56.peg | -
Hesperetin 3-O-Glucuronide (Aglycone Of Hesperidin) beta-glucuronidase | H2O + Hesperetin 3-O-Glucuronide (Aglycone Of Hesperidin) → D-glucuronate + Hesperetin | cytosol | - | 1182694.3.1611_56.peg | -
Hesperetin 3-O-Glucuronide 7-Sulfate beta-glucuronidase | H2O + Hesperetin 3-O-Glucuronide 7-Sulfate → D-glucuronate + H+ + Hesperetin 7-O-Sulfate | cytosol | - | 1182694.3.1611_56.peg | -
Hesperetin 7-O-Glucuronide 3-Sulfate beta-glucuronidase | H2O + Hesperetin 7-O-Glucuronide 3-Sulfate → D-glucuronate + H+ + Hesperetin 3-O-Sulfate | cytosol | - | 1182694.3.1611_56.peg | -
ibuprofen acyl glucuronide beta-glucuronidase | H2O + ibuprofen acyl glucuronide → D-glucuronate + H+ + ibuprofen-S | cytosol | - | 1182694.3.1611_56.peg | -
Indomethacin Glucuronide beta-glucuronidase | H2O + Indomethacin Glucuronide → D-glucuronate + H+ + Indomethacin | cytosol | - | 1182694.3.1611_56.peg | -
Indanyl Glucuronide M1 beta-glucuronidase | H2O + Indanyl Glucuronide M1 → D-glucuronate + H+ + Indinavir | cytosol | - | 1182694.3.1611_56.peg | -
5-aminosalicylic acid acetylation | Acetyl-CoA + Isoniazid ⇌ N-Acetylisoniazid + CoA | cytosol | - | 1182694.3.1464_48.peg | -
Isosorbide 5-Mononitrate 2-Beta-D-Glucuronide beta-glucuronidase | H2O + Isosorbide 5-Mononitrate 2-Beta-D-Glucuronide → D-glucuronate + Isosorbide 5-Mononitrate | cytosol | - | 1182694.3.1611_56.peg | -
Ketoprofen Glucuronide beta-glucuronidase | H2O + Ketoprofen Glucuronide → D-glucuronate + H+ + Ketoprofen (2-(3-Benzoylphenyl)Propionic Acid) | cytosol | - | 1182694.3.1611_56.peg | -
Losartan-N1-glucuronide beta-glucuronidase | H2O + Losartan-N1-glucuronide → D-glucuronate + H+ + Losartan | cytosol | - | 1182694.3.1611_56.peg | -
Losartan-M4 (glucuronide derivative) beta-glucuronidase | H2O + Losartan-M4 (glucuronide derivative) → D-glucuronate + H+ + Losartan-E3174/ losartan-M6 | cytosol | - | 1182694.3.1611_56.peg | -
Losartan-N2-glucuronide / Losartan-M7 beta-glucuronidase | H2O + Losartan-N2-glucuronide / Losartan-M7 → D-glucuronate + H+ + Losartan | cytosol | - | 1182694.3.1611_56.peg | -
Midazolam-glucuronide beta-glucuronidase | H2O + Midazolam-Glucuronide → D-glucuronate + H+ + Midazolam | cytosol | - | 1182694.3.1611_56.peg | -
Midazolam Glucuronide beta-glucuronidase | H2O + Midazolam Glucuronide → D-glucuronate + Midazolam | cytosol | - | 1182694.3.1611_56.peg | -
Misonidazole Glucuronide beta-glucuronidase | H2O + Misonidazole Glucuronide → D-glucuronate + Misonidazole | cytosol | - | 1182694.3.1611_56.peg | -
Morphine 3-Glucuronide beta-glucuronidase | H2O + Morphine 3-Glucuronide → D-glucuronate + H+ + Morphine | cytosol | - | 1182694.3.1611_56.peg | -
Morphine 6-Glucuronide beta-glucuronidase | H2O + Morphine 6-Glucuronide → D-glucuronate + H+ + Morphine | cytosol | - | 1182694.3.1611_56.peg | -
Metronidazole Beta-D-Glucuronide beta-glucuronidase | H2O + Metronidazole Beta-D-Glucuronide → D-glucuronate + Metronidazole | cytosol | - | 1182694.3.1611_56.peg | -
Nisoldipine (M5) Glucuronide beta-glucuronidase | H2O + Nisoldipine (M5) Glucuronide → D-glucuronate + H+ + Nisoldipine (M5) | cytosol | - | 1182694.3.1611_56.peg | -
Norverapamil Glucuronide beta-glucuronidase | H2O + H+ + Norverapamil Glucuronide → D-glucuronate + Norverapamil | cytosol | - | 1182694.3.1611_56.peg | -
beta-glucuronidase reaction product export Norverapamil, periplasmatic | Norverapamil [cytosol] → Norverapamil [periplasm] | several | - | - | -
Nitrazepam Microbiota nitroreduction, periplasmatic | 3 H+ [periplasm] + 3 NADPH [cytosol] + Nitrazepam, Benzalin, Neozepam [periplasm] ⇌ 7-Amino Nitrozepam [periplasm] + 2 H2O [periplasm] + 3 NADP+ [cytosol] | several | - | - | -
N-Hydroxylated Phenacetin Glucuronide beta-glucuronidase | N-Hydroxylated Phenacetin Glucuronide + H2O → N-Hydroxylated Phenacetin + D-glucuronate | cytosol | - | 1182694.3.1611_56.peg | -
O-Desmethylepigalantamine Glucuronide beta-glucuronidase | H2O + O-Desmethylepigalantamine Glucuronide → D-glucuronate + O-Desmethylepigalantamine | cytosol | - | 1182694.3.1611_56.peg | -
O-Desmethylgalantamine Glucuronide beta-glucuronidase | H2O + O-Desmethylgalantamine Glucuronide → D-glucuronate + O-Desmethylgalantamine | cytosol | - | 1182694.3.1611_56.peg | -
Etravarine Monohydroxylated Glucuronide (M7) beta-glucuronidase | H2O + Etravarine Monohydroxylated Glucuronide (M7) → D-glucuronate + H+ + Etravarine Monohydroxylated (M1, M2, M3) | cytosol | - | 1182694.3.1611_56.peg | -
Phenobarbital O-Glucuronide beta-glucuronidase | H2O + Phenobarbital O-Glucuronide → D-glucuronate + P-Hydroxyphenobarbital | cytosol | - | 1182694.3.1611_56.peg | -
3-(3-Hydroxyphenyl)Propionate Glucuronide beta-glucuronidase | H2O + 3-(3-Hydroxyphenyl)Propionate Glucuronide → D-glucuronate + p-hydroxyphenylpropionic acid | cytosol | - | 1182694.3.1611_56.peg | -
Phenacetin Glucuronide beta-glucuronidase | H2O + Phenacetin Glucuronide → N-Hydroxylated Phenacetin + D-glucuronate | cytosol | - | 1182694.3.1611_56.peg | -
Probenecid Acyl Beta-D-Glucuronide beta-glucuronidase | H2O + Probenecid Acyl Beta-D-Glucuronide → D-glucuronate + H+ + Probenecid | cytosol | - | 1182694.3.1611_56.peg | -
Prontosil Glucuronide beta-glucuronidase | H2O + Prontosil Glucuronide → D-glucuronate + Prontosil | cytosol | - | 1182694.3.1611_56.peg | -
Propranolol Glucuronide beta-glucuronidase | H2O + Propranolol Glucuronide → D-glucuronate + Propranolol | cytosol | - | 1182694.3.1611_56.peg | -
Paroxetine Mii Glucuronide beta-glucuronidase | H2O + Paroxetine Mii Glucuronide → D-glucuronate + H+ + Paroxetine Mii | cytosol | - | 1182694.3.1611_56.peg | -
Paroxetine Mi Glucuronide beta-glucuronidase | H2O + Paroxetine Mi Glucuronide → D-glucuronate + H+ + Paroxetine Mi | cytosol | - | 1182694.3.1611_56.peg | -
pitavastatin-glucuronide beta-glucuronidase | 2 H2O + pitavastatin-glucuronide → 2 D-glucuronate + 2 H+ + pitavastatin | cytosol | - | 1182694.3.1611_56.peg | -
pravastatin glucuronide beta-glucuronidase | H2O + pravastatin glucuronide → D-glucuronate + pravastatin | cytosol | - | 1182694.3.1611_56.peg | -
Lactam N-Glucuronide Of R406 beta-glucuronidase | H2O + Lactam N-Glucuronide Of R406 → D-glucuronate + H+ + R406 | cytosol | - | 1182694.3.1611_56.peg | -
Glucuronide R529 beta-glucuronidase | H2O + Glucuronide R529 → D-glucuronate + H+ + R529 | cytosol | - | 1182694.3.1611_56.peg | -
Regorafenib-glucuronide beta-glucuronidase | H2O + regorafenib-N-ß-glucuronide → D-glucuronate + H+ + Regorafenib | cytosol | - | 1182694.3.1611_56.peg | -
Repaglinide Acyl-Beta-D-Glucuronide beta-glucuronidase | H2O + Repaglinide Acyl-Beta-D-Glucuronide → D-glucuronate + H+ + Repaglinide | cytosol | - | 1182694.3.1611_56.peg | -
SKF 104557 Carbamyl Glucuronide beta-glucuronidase | H2O + SKF 104557 Carbamyl Glucuronide → CO2 + D-glucuronate + H+ + SKF 104557 (N-Despropyl Ropinirole) | cytosol | - | 1182694.3.1611_56.peg | -
SKF 96990 Glucuronide beta-glucuronidase | H2O + SKF 96990 Glucuronide → D-glucuronate + SKF 96990 | cytosol | - | 1182694.3.1611_56.peg | -
SKF 89124 Glucuronide beta-glucuronidase | H2O + SKF 89124 Glucuronide → D-glucuronate + Hydroxy Ropinirole | cytosol | - | 1182694.3.1611_56.peg | -
rosuvastatin-glucuronide beta-glucuronidase | 2 H2O + rosuvastatin-glucuronide → 2 D-glucuronate + 2 H+ + rosuvastatin | cytosol | - | 1182694.3.1611_56.peg | -
R-6-Hydroxywarfarin Glucuronate beta-glucuronidase | R-6-Hydroxywarfarin Glucuronate + H2O → R-6-Hydroxywarfarin + D-glucuronate + 2 H+ | cytosol | - | 1182694.3.1611_56.peg | -
R-7-Hydroxy Warfarin Glucuronate beta-glucuronidase | R-7-Hydroxy Warfarin Glucuronate + H2O → R-7-Hydroxywarfarin + D-glucuronate + 2 H+ | cytosol | - | 1182694.3.1611_56.peg | -
R-8-Hydroxywarfarin Glucuronate beta-glucuronidase | R-8-Hydroxywarfarin Glucuronate + H2O → R-8-Hydroxywarfarin + D-glucuronate + 2 H+ | cytosol | - | 1182694.3.1611_56.peg | -
SCH 488128 beta-glucuronidase | H2O + SCH 488128 → Ezetimibe + D-glucuronate | cytosol | - | 1182694.3.1611_56.peg | -
SCH 57871 Glucuronide beta-glucuronidase | H2O + SCH 57871 Glucuronide → D-glucuronate + SCH 57871 | cytosol | - | 1182694.3.1611_56.peg | -
Selenate reductase (2-demethylmenaquinone), periplasmatic | 2-Demethylmenaquinol 8 [cytosol] + selenate [periplasm] → 2-Demethylmenaquinone 8 [cytosol] + H2O [periplasm] + selenite [periplasm] | several | - | - | -
Selenate reductase (Menaquinol), periplasmatic | Menaquinol 8 [cytosol] + selenate [periplasm] → H2O [periplasm] + Menaquinone 8 [cytosol] + selenite [periplasm] | several | - | - | -
Nw 1689 Acyl Glucuronide beta-glucuronidase | H2O + Nw 1689 Acyl Glucuronide → D-glucuronate + H+ + Nw 1689 (N-Dealkylated Safinamide) | cytosol | - | 1182694.3.1611_56.peg | -
Sulfathiazole Glucuronide beta-glucuronidase | H2O + Sulfathiazole Glucuronide → D-glucuronate + Sulfathiazole | cytosol | - | 1182694.3.1611_56.peg | -
simvastatin-acyl-glucuronide beta-glucuronidase | H2O + simvastatin-acyl-glucuronide → D-glucuronate + H+ + simvastatin dihydroxy acid form | cytosol | - | 1182694.3.1611_56.peg | -
2-Sulfamoylacetylphenol Glucuronide beta-glucuronidase | H2O + 2-Sulfamoylacetylphenol Glucuronide → D-glucuronate + H+ + 2-Sulfamoylacetylphenol | cytosol | - | 1182694.3.1611_56.peg | -
SN38 glucuronide beta-glucuronidase | H2O + SN38 glucuronide → D-glucuronate + H+ + SN-38 | cytosol | - | 1182694.3.1611_56.peg | -
Sulfinpyrazone Glucuronide beta-glucuronidase | H2O + Sulfinpyrazone Glucuronide → D-glucuronate + Sulfinpyrazone | cytosol | - | 1182694.3.1611_56.peg | -
Sulfinpyrazone Sulfone Glucuronide beta-glucuronidase | H2O + Sulfinpyrazone Sulfone Glucuronide → D-glucuronate + Sulfinpyrazone Sulfone | cytosol | - | 1182694.3.1611_56.peg | -
Sitagliptin M3 (Ether Glucuronide Conjugate Of A Hydroxylated Derivative) beta-glucuronidase | H2O + Sitagliptin M3 (Ether Glucuronide Conjugate Of A Hydroxylated Derivative) → D-glucuronate + Sitagliptin | cytosol | - | 1182694.3.1611_56.peg | -
Sitagliptin M4 (N-Carbomyl Glucuronide Conjugate) beta-glucuronidase | H2O + H+ + Sitagliptin M4 (N-Carbomyl Glucuronide Conjugate) → CO2 + D-glucuronate + Sitagliptin | cytosol | - | 1182694.3.1611_56.peg | -
S-4-Hydroxywarfarin Glucuronate beta-glucuronidase | S-4-Hydroxywarfarin Glucuronate + H2O → S-4-Hydroxywarfarin + D-glucuronate + 2 H+ | cytosol | - | 1182694.3.1611_56.peg | -
S-6-Hydroxywarfarin Glucuronate beta-glucuronidase | S-6-Hydroxywarfarin Glucuronate + H2O → S-6-Hydroxywarfarin + D-glucuronate + 2 H+ | cytosol | - | 1182694.3.1611_56.peg | -
N-(2-Methyl-3-Chlorophenyl)-Anthranilic Acid beta-glucuronidase | H2O + N-(2-Methyl-3-Chlorophenyl)-Anthranilic Acid → D-glucuronate + H+ + Tolfenamic Acid | cytosol | - | 1182694.3.1611_56.peg | -
Troglitazone Glucuronide beta-glucuronidase | H2O + Troglitazone Glucuronide → D-glucuronate + Troglitazone | cytosol | - | 1182694.3.1611_56.peg | -
NAD(P) transhydrogenase, periplasmatic | 2 H+ [periplasm] + NADH [cytosol] + NADP+ [cytosol] → 2 H+ [cytosol] + NAD+ [cytosol] + NADPH [cytosol] | several | 1.6.1.1 | - | -
N-(2-Hydroxymethyl-3-Chlorophenyl)-Anthranilic Acid beta-glucuronidase | H2O + N-(2-Hydroxymethyl-3-Chlorophenyl)-Anthranilic Acid → D-glucuronate + H+ + Tolfenamic Acid 2 | cytosol | - | 1182694.3.1611_56.peg | -
N-(2-Hydroxymethyl-3-Chloro-4-Hydroxyphenyl)-Anthranilic Acid beta-glucuronidase | H2O + N-(2-Hydroxymethyl-3-Chloro-4-Hydroxyphenyl)-Anthranilic Acid → D-glucuronate + H+ + Tolfenamic Acid 2A | cytosol | - | 1182694.3.1611_56.peg | -
N-(2-Formyl-3-Chlorophenyl) Anthranilic Acid beta-glucuronidase | H2O + N-(2-Formyl-3-Chlorophenyl) Anthranilic Acid → D-glucuronate + H+ + Tolfenamic Acid 3 | cytosol | - | 1182694.3.1611_56.peg | -
Tolfenamic Acid M4A beta-glucuronidase | H2O + Tolfenamic Acid M4A → D-glucuronate + H+ + Tolfenamic Acid 1A | cytosol | - | 1182694.3.1611_56.peg | -
N-(2-Methyl-3- Chloro-4-Hydroxyphenyl)-Anthranilic Acid beta-glucuronidase | H2O + N-(2-Methyl-3- Chloro-4-Hydroxyphenyl)-Anthranilic Acid → D-glucuronate + H+ + Tolfenamic Acid 1A | cytosol | - | 1182694.3.1611_56.peg | -
Tolfenamic Acid M5A beta-glucuronidase | H2O + Tolfenamic Acid M5A → D-glucuronate + Tolfenamic Acid 1B | cytosol | - | 1182694.3.1611_56.peg | -
Tolfenamic Acid M5B beta-glucuronidase | H2O + Tolfenamic Acid M5B → D-glucuronate + N-(2-Methyl-3-Chloro-5-Hydroxyphenyl)-Anthranilic Acid | cytosol | - | 1182694.3.1611_56.peg | -
N-(2-Methyl-3-Chloro-5-Hydroxyphenyl)-Anthranilic Acid beta-glucuronidase | H2O + N-(2-Methyl-3-Chloro-5-Hydroxyphenyl)-Anthranilic Acid → D-glucuronate + H+ + Tolfenamic Acid 1B | cytosol | - | 1182694.3.1611_56.peg | -
N-(2-Carboxy-3-Chlorophenyl)-Anthranilic Acid beta-glucuronidase | H2O + N-(2-Carboxy-3-Chlorophenyl)-Anthranilic Acid → D-glucuronate + H+ + Tolfenamic Acid 4 | cytosol | - | 1182694.3.1611_56.peg | -
N-(2-Methyl-3-Chloro-4-Metoxyphenyl)-Anthranilic Acid beta-glucuronidase | H2O + N-(2-Methyl-3-Chloro-4-Metoxyphenyl)-Anthranilic Acid → D-glucuronate + H+ + Tolfenamic Acid 1X | cytosol | - | 1182694.3.1611_56.peg | -
Telmisartan Glucuronide beta-glucuronidase | H2O + Telmisartan Glucuronide → D-glucuronate + H+ + Telmisartan | cytosol | - | 1182694.3.1611_56.peg | -
Tolcapone N-Acetyl Amino Glucuronide beta-glucuronidase | H2O + Tolcapone N-Acetyl Amino Glucuronide → D-glucuronate + Tolcapone N-Acetyl Amino Metabolite | cytosol | - | 1182694.3.1611_56.peg | -
Tolcapone Amine Glucuronide beta-glucuronidase | H2O + Tolcapone Amine Glucuronide → D-glucuronate + Tolcapone Amine Derivative | cytosol | - | 1182694.3.1611_56.peg | -
Tolcapone 3-Beta-D-Glucuronide beta-glucuronidase | H2O + Tolcapone 3-Beta-D-Glucuronide → D-glucuronate + Tolcapone | cytosol | - | 1182694.3.1611_56.peg | -
Tempol 1-O-Glucuronide And 4-O-Glucoside beta-glucuronidase | H2O + Tempol 1-O-Glucuronide And 4-O-Glucoside → D-glucuronate + H+ + Tempol 4-O-Glucoside | cytosol | - | 1182694.3.1611_56.peg | -
Tempol 4-O-Glucuronide beta-glucuronidase | H2O + Tempol 4-O-Glucuronide → D-glucuronate + H+ + Tempol Hydroxylamine | cytosol | - | 1182694.3.1611_56.peg | -
thiomethyl-sulphoxide-acetaminophen-glucuronide beta-glucuronidase | H2O + thiomethyl-sulphoxide-acetaminophen-glucuronide → D-glucuronate + thiomethyl-sulphoxide-conjugate-acetaminophen | cytosol | - | 1182694.3.1611_56.peg | -
Eltrombopag M3 (Glucuronide Conjugate) beta-glucuronidase | 2 S-Adenosyl-L-homocysteine + Eltrombopag M3 (Glucuronide Conjugate) + 4 H+ + 2 NADH → 2 S-Adenosyl-L-methionine + D-glucuronate + 2 NAD+ + Sb-611855 (Intermediate Of M3) | cytosol | - | 1182694.3.1611_56.peg | -
glucuronide-conjugate of 3-methoxy-acetaminophen beta-glucuronidase | S-Adenosyl-L-methionine + glucuronide-conjugate of 3-methoxy-acetaminophen + H2O → 3-methoxy-acetaminophen + S-Adenosyl-L-homocysteine + D-glucuronate + H+ | cytosol | - | 1182694.3.1611_56.peg | -

Subsystem: Drug metabolism